Path2Models BMID000000140570: Pyruvate metabolism
Organism: Sphingobium japonicum (strain NBRC 101211 / UT26S)
41 reactions and 81 genes.
The model assigns no subsystems; reactions are grouped by the KEGG pathway of their KEGG reaction, so a group may be only a fragment of its pathway. Arrows are two-way because the pipeline did not curate directions.

- CoA + acetoacetyl-CoA(4-) <-> 2 acetyl-CoA(4-) in the intracellular. Acetyl-CoA:acetyl-CoA C-acetyltransferase (EC 2.3.1.16, 2.3.1.9), encoded by SJA_C1_01400 or SJA_C1_03950 or SJA_C1_13700 or SJA_C1_13810 or SJA_C1_14090 or SJA_C1_16980 or SJA_C1_20790 or SJA_C2_03370 or SJA_C2_03860 or SJA_C2_03970 or SJA_C2_05190 or SJA_C2_05830.
- dihydrolipoylprotein + acetyl-CoA(4-) <-> CoA + [Dihydrolipoyllysine-residue acetyltransferase] S-acetyldihydrolipoyllysine in the intracellular. acetyl-CoA:enzyme N6-(dihydrolipoyl)lysine S-acetyltransferase (EC 2.3.1.12), encoded by SJA_C1_20640 or SJA_C1_14490 or SJA_C1_14500 or SJA_C1_18660 or SJA_C1_18670 or SJA_C1_20620 or SJA_C1_24290.
- H(+) + [Dihydrolipoyllysine-residue acetyltransferase] S-acetyldihydrolipoyllysine + Thiamine diphosphate <-> 2-Hydroxyethyl-ThPP + Enzyme N6-(lipoyl)lysine in the intracellular. R03270 (EC 1.2.4.1), encoded by SJA_C1_14490 or SJA_C1_14500 or SJA_C1_18660 or SJA_C1_18670 or SJA_C1_20620 or SJA_C1_20640 or SJA_C1_24290.
- H(+) + H(+) + pyruvate + Thiamine diphosphate <-> CO(2) + 2-Hydroxyethyl-ThPP in the intracellular. pyruvate:thiamin diphosphate acetaldehydetransferase (decarboxylating) (EC 1.2.4.1, 2.2.1.6, 4.1.1.1), encoded by SJA_C1_14490 or SJA_C1_14500 or SJA_C1_18660 or SJA_C1_18670 or SJA_C1_14620 or SJA_C1_14640 or SJA_C1_20620 or SJA_C1_20640 or SJA_C1_24290 or MetaCyc_GHEL_1471_MONOMER or MetaCyc_GHEL_1472_MONOMER or MetaCyc_GHEL_1897_MONOMER or MetaCyc_GHEL_1898_MONOMER.
- CO(2) + ADP + phosphoenolpyruvate <-> ATP + oxaloacetate in the intracellular. ATP:oxaloacetate carboxy-lyase (transphosphorylating;phosphoenolpyruvate-forming) (EC 4.1.1.49), encoded by SJA_C1_10820 or SJA_C1_33580 or MetaCyc_GHEL_1099_MONOMER.
- H(+) + NADH(2-) + oxaloacetate <-> NAD(+) + (S)-malate in the intracellular. (S)-malate:NAD+ oxidoreductase (EC 1.1.1.299, 1.1.1.37, 1.1.1.38), encoded by SJA_C1_24340 or MetaCyc_GHEL_2480_MONOMER.
- H2O + fumarate(2-) <-> (S)-malate in the intracellular. (S)-malate hydro-lyase (fumarate-forming) (EC 4.2.1.2), encoded by SJA_C1_15580 or SJA_C1_32190 or MetaCyc_GHEL_1581_MONOMER or MetaCyc_GHEL_3274_MONOMER.
- CO(2) + pyruvate + NADPH <-> NADP(+) + (S)-malate in the intracellular. (S)-Malate:NADP+ oxidoreductase(oxaloacetate-decarboxylating) (EC 1.1.1.38, 1.1.1.39, 1.1.1.40, 4.1.1.3), encoded by SJA_C1_21620 or SJA_C1_35000 or MetaCyc_GHEL_2201_MONOMER or MetaCyc_GHEL_3557_MONOMER.
- H2O + acetyl-CoA(4-) + glyoxylate <-> H(+) + CoA + (S)-malate in the intracellular. acetyl-CoA:glyoxylate C-acetyltransferase (thioester-hydrolysing, carboxymethyl-forming) (EC 2.3.3.9, 4.1.3.2), encoded by SJA_C1_21600 or MetaCyc_GHEL_2199_MONOMER.
- NAD(+) + (S)-malate <-> NADH(2-) + CO(2) + pyruvate in the intracellular. (S)-malate:NAD+ oxidoreductase (decarboxylating) (EC 1.1.1.38, 1.1.1.39, 1.1.1.40, 4.1.1.3), encoded by SJA_C1_21620 or SJA_C1_35000 or MetaCyc_GHEL_2201_MONOMER.
- H(+) + oxaloacetate + phosphate <-> CO(2) + H2O + phosphoenolpyruvate in the intracellular. phosphate:oxaloacetate carboxy-lyase (adding phosphate;phosphoenolpyruvate-forming) (EC 4.1.1.31), encoded by SJA_C1_33580 or SJA_C1_10820.
- H(+) + CO(2) + reduced ferredoxin + acetyl-CoA(4-) <-> CoA + oxidized ferredoxin + pyruvate in the intracellular. pyruvate:ferredoxin 2-oxidoreductase (CoA-acetylating) (EC 1.2.7.-, 1.2.7.1), encoded by SJA_C1_14490 or SJA_C1_14500 or SJA_C1_18660 or SJA_C1_18670 or SJA_C1_20620 or SJA_C1_20640 or SJA_C1_24290.
- pyruvate + ATP <-> H(+) + ADP + phosphoenolpyruvate in the intracellular. ATP:pyruvate 2-O-phosphotransferase (EC 2.7.1.40), encoded by SJA_C1_33520 or SJA_C1_25500 or MetaCyc_GHEL_3407_MONOMER.
- pyruvate + ATP + phosphate <-> H(+) + diphosphate(3-) + AMP + phosphoenolpyruvate in the intracellular. ATP:pyruvate,phosphate phosphotransferase (EC 2.7.9.1), encoded by SJA_C1_17770 or MetaCyc_GHEL_1806_MONOMER.
- pyruvate + ribonucleoside triphosphate <-> ribonucleoside diphosphate + phosphoenolpyruvate in the intracellular. NTP:pyruvate O2-phosphotransferase (EC 2.7.1.40), encoded by SJA_C1_33520.
- H(+) + oxaloacetate + GTP <-> CO(2) + GDP(2-) + phosphoenolpyruvate in the intracellular. GTP:oxaloacetate carboxy-lyase (adding GTP;phosphoenolpyruvate-forming) (EC 4.1.1.32), encoded by SJA_C1_10820 or SJA_C1_33580.
- H(+) + CO(2) + phosphoenolpyruvate + IDP <-> ITP(3-) + oxaloacetate in the intracellular. ITP:oxaloacetate carboxy-lyase (adding ITP; phosphoenolpyruvate-forming) (EC 4.1.1.32, 4.1.1.49), encoded by SJA_C1_10820 or SJA_C1_33580.
- pyruvate + (S)-malate <-> (S)-lactate + oxaloacetate in the intracellular. (S)-Lactate:oxaloacetate oxidoreductase (EC 1.1.99.7), encoded by SJA_C1_13610.
- 2 H(+) + pyruvate + 2 ferrocytochrome c <-> (S)-lactate + 2 ferricytochrome c in the intracellular. (S)-Lactate:ferricytochrome-c 2-oxidoreductase (EC 1.1.2.3), encoded by SJA_C1_13610.
- H(+) + NADH(2-) + pyruvate <-> (S)-lactate + NAD(+) in the intracellular. (S)-Lactate:NAD+ oxidoreductase (EC 1.1.1.27), encoded by SJA_C1_13610 or MetaCyc_GHEL_2480_MONOMER.
- H2O + (S)-lactaldehyde + NAD(+) <-> 2 H(+) + NADH(2-) + (S)-lactate in the intracellular. (S)-lactaldehyde:NAD+ oxidoreductase (EC 1.2.1.-, 1.2.1.21, 1.2.1.22), no gene assigned.
- H2O + acetaldehyde + NAD(+) <-> 2 H(+) + NADH(2-) + acetate in the intracellular. Acetaldehyde:NAD+ oxidoreductase (EC 1.17.1.4, 1.2.1.18, 1.2.1.19, 1.2.1.21, 1.2.1.22, 1.2.1.24, 1.2.1.28, 1.2.1.3, 1.2.1.31, 1.2.1.32, 1.2.1.36, 1.2.1.39, 1.2.1.41, 1.2.1.46, 1.2.1.47, 1.2.1.48, 1.2.1.5, 1.2.1.69, 1.2.1.8, 1.5.1.12), encoded by SJA_C1_05080 or SJA_C1_18760 or SJA_C2_05820 or MetaCyc_GHEL_609_MONOMER.
- H2O + acetyl-CoA(4-) <-> H(+) + CoA + acetate in the intracellular. Acetyl-CoA hydrolase (EC 3.1.2.1), encoded by SJA_C1_05830 or MetaCyc_GHEL_594_MONOMER.
- H(+) + acetate + ATP <-> diphosphate(3-) + acetyl AMP in the intracellular. ATP:acetate adenylyltransferase (EC 6.2.1.1), encoded by SJA_C1_33720 or SJA_C2_05630.
- H(+) + AMP + acetyl-CoA(4-) <-> CoA + acetyl AMP in the intracellular. acetyl adenylate:CoA acetyltransferase (EC 6.2.1.1), encoded by SJA_C1_33720 or SJA_C2_05630.
- H2O + NADP(+) + acetaldehyde <-> 2 H(+) + acetate + NADPH in the intracellular. Acetaldehyde:NADP+ oxidoreductase (EC 1.2.1.3, 1.2.1.4, 1.2.1.5), encoded by SJA_C1_05080 or SJA_C1_18760 or SJA_C2_05820.
- H2O + acetyl phosphate(2-) <-> H(+) + acetate + phosphate in the intracellular. Acetyl phosphate phosphohydrolase (EC 3.6.1.7), encoded by SJA_C1_16820.
- CoA + acetate + ATP <-> acetyl-CoA(4-) + ADP + phosphate in the intracellular. Acetate:CoA ligase (ADP-forming) (EC 6.2.1.13), encoded by SJA_C1_33720 or SJA_C2_05630.
- H2O + acetyl-CoA(4-) + 3-methyl-2-oxobutanoate <-> H(+) + CoA + (2S)-2-isopropylmalate(2-) in the intracellular. acetyl-CoA:3-methyl-2-oxobutanoate C-acetyltransferase (thioester-hydrolysing, carboxymethyl-forming) (EC 2.3.3.13, 4.1.3.12), encoded by SJA_C1_14590 or MetaCyc_GHEL_1481_MONOMER.
- H(+) + NADH(2-) + acetyl-CoA(4-) <-> CoA + acetaldehyde + NAD(+) in the intracellular. acetaldehyde:NAD+ oxidoreductase (CoA-acetylating) (EC 1.2.1.10), encoded by SJA_C1_11900 or MetaCyc_GHEL_1207_MONOMER.
- H(+) + NADH(2-) + Enzyme N6-(lipoyl)lysine <-> dihydrolipoylprotein + NAD(+) in the intracellular. enzyme N6-(dihydrolipoyl)lysine:NAD+ oxidoreductase (EC 1.8.1.4), encoded by SJA_C1_20620 or SJA_C1_24290 or SJA_C1_24310 or SJA_C1_24320 or SJA_C1_12990 or SJA_C1_13000 or SJA_C1_13010 or SJA_C1_14490 or SJA_C1_14500 or SJA_C1_18660 or SJA_C1_18670 or SJA_C1_20640.
- H(+) + NADH(2-) + pyruvate <-> (R)-lactate + NAD(+) in the intracellular. (R)-Lactate:NAD+ oxidoreductase (EC 1.1.1.28), encoded by SJA_C1_13620 or MetaCyc_GHEL_1382_MONOMER.
- H(+) + (R)-lactate + glutathione <-> (R)-S-lactoylglutathionate(1-) + H2O in the intracellular. (R)-S-Lactoylglutathione hydrolase (EC 3.1.2.6), encoded by SJA_C1_03280 or MetaCyc_GHEL_338_MONOMER or MetaCyc_GHEL_2649_MONOMER or MetaCyc_GHEL_3290_MONOMER.
- methylglyoxal + glutathione <-> (R)-S-lactoylglutathionate(1-) in the intracellular. (R)-S-Lactoylglutathione methylglyoxal-lyase (isomerizing) (EC 4.4.1.5), encoded by SJA_C1_03290 or MetaCyc_GHEL_339_MONOMER or MetaCyc_GHEL_1732_MONOMER.
- H(+) + malonyl-CoA(5-) + ADP + phosphate <-> acetyl-CoA(4-) + ATP + bicarbonate in the intracellular. Acetyl-CoA:carbon-dioxide ligase (ADP-forming) (EC 6.4.1.2), encoded by SJA_C1_21380 or SJA_C1_23990 or SJA_C1_33200 or SJA_C1_33210.
- CoA + pyruvate <-> acetyl-CoA(4-) + formate in the intracellular. Acetyl-CoA:formate C-acetyltransferase (EC 1.97.1.4, 2.3.1.54), encoded by SJA_C1_14490 or SJA_C1_14500 or SJA_C1_18660 or SJA_C1_18670 or SJA_C1_20620 or SJA_C1_20640 or SJA_C1_24290.
- CoA + acetyl phosphate(2-) <-> acetyl-CoA(4-) + phosphate in the intracellular. acetyl-CoA:phosphate acetyltransferase (EC 2.3.1.8), no gene assigned.
- acetyl phosphate(2-) + ADP <-> acetate + ATP in the intracellular. ATP:acetate phosphotransferase (EC 2.7.2.1, 2.7.2.15), no gene assigned.
- H(+) + oxaloacetate + NADPH <-> NADP(+) + (S)-malate in the intracellular. (S)-malate:NADP+ oxidoreductase (EC 1.1.1.299, 1.1.1.82), encoded by SJA_C1_24340.
- H2O + pyruvate + ATP <-> 2 H(+) + AMP + phosphoenolpyruvate + phosphate in the intracellular. ATP:pyruvate,water phosphotransferase (EC 2.7.9.2), encoded by SJA_C1_33520.
- succinate(2-) + Ubiquinone <-> Ubiquinol + fumarate(2-) in the intracellular. Succinate:ubiquinone oxidoreductase (EC 1.3.5.1), encoded by SJA_C1_10710 or SJA_C1_10720 or SJA_C1_10730 or SJA_C1_24370.

Genes: SJA_C1_05080, SJA_C1_18760, SJA_C2_05820, MetaCyc_GHEL_609_MONOMER, SJA_C1_14490, SJA_C1_14500, SJA_C1_18660, SJA_C1_18670, SJA_C1_14620, SJA_C1_14640, SJA_C1_20620, SJA_C1_20640, SJA_C1_24290, MetaCyc_GHEL_1471_MONOMER, MetaCyc_GHEL_1472_MONOMER, MetaCyc_GHEL_1897_MONOMER, MetaCyc_GHEL_1898_MONOMER, SJA_C1_33520, SJA_C1_25500, MetaCyc_GHEL_3407_MONOMER, SJA_C1_24310, SJA_C1_24320, SJA_C1_12990, SJA_C1_13000, SJA_C1_13010, SJA_C1_10820, SJA_C1_33580, MetaCyc_GHEL_1099_MONOMER, SJA_C1_15580, SJA_C1_32190, MetaCyc_GHEL_1581_MONOMER, MetaCyc_GHEL_3274_MONOMER, SJA_C1_24340, MetaCyc_GHEL_2480_MONOMER, SJA_C1_01400, SJA_C1_03950, SJA_C1_13700, SJA_C1_13810, SJA_C1_14090, SJA_C1_16980, SJA_C1_20790, SJA_C2_03370, SJA_C2_03860, SJA_C2_03970, SJA_C2_05190, SJA_C2_05830, SJA_C1_14590, MetaCyc_GHEL_1481_MONOMER, SJA_C1_11900, MetaCyc_GHEL_1207_MONOMER, SJA_C1_17770, MetaCyc_GHEL_1806_MONOMER, SJA_C1_03290, MetaCyc_GHEL_339_MONOMER, MetaCyc_GHEL_1732_MONOMER, SJA_C1_13620, MetaCyc_GHEL_1382_MONOMER, SJA_C1_03280, MetaCyc_GHEL_338_MONOMER, MetaCyc_GHEL_2649_MONOMER, MetaCyc_GHEL_3290_MONOMER, SJA_C1_21620, SJA_C1_35000, MetaCyc_GHEL_2201_MONOMER, MetaCyc_GHEL_3557_MONOMER, SJA_C1_21600, MetaCyc_GHEL_2199_MONOMER, SJA_C1_13610, SJA_C1_33720, SJA_C2_05630, SJA_C1_05830, MetaCyc_GHEL_594_MONOMER, SJA_C1_21380, SJA_C1_23990, SJA_C1_33200, SJA_C1_33210, SJA_C1_16820, SJA_C1_10710, SJA_C1_10720, SJA_C1_10730, SJA_C1_24370